One subsystem of AGORA2 Treponema denticola ATCC 33520, a genome-scale metabolic model of Treponema denticola ATCC 33520, version 2.01: 13 reactions and 12 genes.

- L-Aspartate 4-semialdehyde + Nicotinamide adenine dinucleotide phosphate + hydrogenphosphate <=> 4-Phospho-L-aspartate + proton + Nicotinamide adenine dinucleotide phosphate - reduced in the cytosol. aspartate-semialdehyde dehydrogenase (EC 1.2.1.11), no gene assigned.
- L-aspartate + ATP <=> 4-Phospho-L-aspartate + ADP in the cytosol. aspartate kinase (EC 2.7.2.4), no gene assigned.
- betaine aldehyde + Water + Nicotinamide adenine dinucleotide => glycine betaine + 2 proton + Nicotinamide adenine dinucleotide - reduced in the cytosol. betaine-aldehyde dehydrogenase (EC 1.2.1.8), encoded by HMPREF9722_RS02545.
- betaine aldehyde + Water + Nicotinamide adenine dinucleotide phosphate => glycine betaine + 2 proton + Nicotinamide adenine dinucleotide phosphate - reduced in the cytosol. betaine-aldehyde dehydrogenase (EC 1.2.1.8), encoded by HMPREF9722_RS02545.
- Water + O-Phospho-L-serine => hydrogenphosphate + L-serine in the cytosol. Phosphoserine Phosphatase (L-Serine) (EC 3.1.3.3), encoded by HMPREF9722_RS06600.
- L-serine + 5,6,7,8-Tetrahydrofolate <=> Glycine + Water + 5,10-Methylenetetrahydrofolate in the cytosol. Glycine Hydroxymethyltransferase, Reversible (EC 2.1.2.1), encoded by HMPREF9722_RS03450.
- Glycine + proton + Lipoylprotein => S-Aminomethyldihydrolipoylprotein + Carbon dioxide in the cytosol. glycine-cleavage complex (EC 1.4.4.2), encoded by HMPREF9722_RS08230 or HMPREF9722_RS08225.
- S-Aminomethyldihydrolipoylprotein + 5,6,7,8-Tetrahydrofolate => Dihydrolipolprotein + 5,10-Methylenetetrahydrofolate + Ammonium in the cytosol. glycine cleavage complex (EC 2.1.2.10), encoded by HMPREF9722_RS08215 and HMPREF9722_RS08220.
- Dihydrolipolprotein + Nicotinamide adenine dinucleotide => proton + Lipoylprotein + Nicotinamide adenine dinucleotide - reduced in the cytosol. glycine-cleavage complex (EC 1.8.1.4), encoded by HMPREF9722_RS08205 or (unknown gene and HMPREF9722_RS08220) or (HMPREF9722_RS08230 and HMPREF9722_RS08220 and HMPREF9722_RS08225).
- Water + O-phosphonato-L-homoserine(2-) => hydrogenphosphate + L-threonine in the cytosol. Threonine Synthase (EC 4.2.3.1), encoded by HMPREF9722_RS03410 or HMPREF9722_RS05645.
- L-threonine => Acetaldehyde + Glycine in the cytosol. Threonine aldolase, encoded by HMPREF9722_RS02920.
- Nicotinamide adenine dinucleotide + L-threonine => L-2-amino-3-oxobutanoic acid + proton + Nicotinamide adenine dinucleotide - reduced in the cytosol. L-threonine dehydrogenase (EC 1.1.1.103), encoded by HMPREF9722_RS04785.
- L-threonine => 2-Oxobutanoate + Ammonium in the cytosol. L-Threonine Deaminase (EC 4.3.1.19), no gene assigned.

Subsystem: Glycine, serine, alanine, and threonine metabolism